EMBL GEMs Ethanoligenens harbinense YUAN 3: Inorganic Ion Transport and Metabolism
Organism: Ethanoligenens harbinense YUAN 3
26 reactions and 9 genes.
The model file names no subsystems; reactions are grouped by the subsystem or pathway that their identifiers have in BiGG, VMH, KEGG or MetaCyc, so a group may be only a fragment of its pathway.

1. Calcium / sodium antiporter (1:1) (CAt6pp)
   Calcium [cytosol] + Sodium [periplasm] ⇌ Sodium [cytosol] + Calcium [periplasm]

2. Chloride transport out via proton antiport (2:1) (periplasm) (CLt3_2pp)
   H+ [cytosol] + 2 Chloride [periplasm] → 2 Chloride [cytosol] + H+ [periplasm]
   Genes: WP_013484398.1

3. FMNH2-dependent monooxygenase (methanesulfonate) (FDMO2), EC 1.14.14.5
   Reduced FMN + Methanesulfonate + O2 → Formaldehyde + FMN + H+ + H2O + Sulfite  (cytosol)

4. Potassium transport in via proton symport (periplasm) (Kt2pp)
   H+ [periplasm] + Potassium [periplasm] → H+ [cytosol] + Potassium [cytosol]
   Genes: WP_013485261.1

5. Magnesium (Mg+2) ABC transporter (ubtake, periplasm) (MG2uabcpp), EC 3.6.3.2
   ATP [cytosol] + H2O [cytosol] + Magnesium [periplasm] → ADP [cytosol] + H+ [cytosol] + Magnesium [cytosol] + Phosphate [cytosol]
   Genes: WP_013486043.1

6. Ammonia reversible transport (periplasm) (NH4tpp)
   Ammonium [periplasm] ⇌ Ammonium [cytosol]
   Genes: none (spontaneous)

7. Nickle (Ni+2) transport out via proton antiport (periplasm) (NI2t3pp)
   Nickel [cytosol] + H+ [periplasm] → H+ [cytosol] + Nickel [periplasm]
   Genes: WP_013484963.1

8. Phosphate reversible transport via symport (periplasm) (PIt2rpp)
   H+ [periplasm] + Phosphate [periplasm] ⇌ H+ [cytosol] + Phosphate [cytosol]
   Genes: WP_013483998.1

9. Salmochelin S4 Fe III transport via ABC system periplasm (SALCHS4FEabcpp)
   ATP [cytosol] + H2O [cytosol] + Salmochelin-S4-Fe-III [periplasm] → ADP [cytosol] + H+ [cytosol] + Phosphate [cytosol] + Salmochelin-S4-Fe-III [cytosol]

10. Salmochelin S4 Fe III reduction Fe III unloading (SALCHS4FER2)
   Reduced FMN + 2 Salmochelin-S4-Fe-III → 2 Fe2+ + FMN + 2 H+ + 2 Salmochelin-S4  (cytosol)

11. Iron (Fe+2) transport out via proton antiport (periplasm) (FE2t3pp)
   Fe2+ [cytosol] + H+ [periplasm] → H+ [cytosol] + Fe2+ [periplasm]
   Genes: WP_013484963.1

12. Iron (II) transport via ABC system (periplasm) (FE2abcpp)
   ATP [cytosol] + H2O [cytosol] + Fe2+ [periplasm] → ADP [cytosol] + Fe2+ [cytosol] + H+ [cytosol] + Phosphate [cytosol]
   Genes: WP_013485543.1

13. Iron (+2) transport in via permease (no H+) (FE2tpp)
   Fe2+ [periplasm] → Fe2+ [cytosol]
   Genes: WP_083803716.1

14. Salmochelin S4 transport secretion periplasm (SALCHS4tex)
   H+ [periplasm] + Salmochelin-S4 [periplasm] → H+ [cytosol] + Salmochelin-S4 [extracellular space]

15. Sulfate transport via ABC system (periplasm) (SULabcpp), EC 3.6.3.25
   ATP [cytosol] + H2O [cytosol] + Sulfate [periplasm] → ADP [cytosol] + H+ [cytosol] + Phosphate [cytosol] + Sulfate [cytosol]

16. Cadmium (Cd+2) transport out via proton antiport (periplasm) (CD2t3pp)
   Cadmium [cytosol] + H+ [periplasm] → H+ [cytosol] + Cadmium [periplasm]
   Genes: WP_013484963.1

17. Cadmium (+2) transport in via permease (no H+) (CD2tpp)
   Cadmium [periplasm] → Cadmium [cytosol]
   Genes: WP_083803716.1

18. Cobalt (Co+2) transport out via proton antiport (periplasm) (COBALT2t3pp)
   Co2+ [cytosol] + H+ [periplasm] → H+ [cytosol] + Co2+ [periplasm]
   Genes: WP_013484963.1

19. Cobalt transport in via permease (no H+) (COBALT2tpp)
   Co2+ [periplasm] → Co2+ [cytosol]
   Genes: WP_083803716.1

20. Copper (Cu+2) ABC transporter (periplasm) (CU2abcpp), EC 3.6.3.4
   ATP [cytosol] + Cu2+ [cytosol] + H2O [cytosol] → ADP [cytosol] + H+ [cytosol] + Phosphate [cytosol] + Cu2+ [periplasm]
   Genes: WP_013484907.1

21. Copper transport in via permease (no H+) (CU2tpp)
   Cu2+ [periplasm] → Cu2+ [cytosol]
   Genes: WP_083803716.1

22. Manganese (Mn+2) transport out via proton antiport (periplasm) (MN2t3pp)
   Mn2+ [cytosol] + H+ [periplasm] → H+ [cytosol] + Mn2+ [periplasm]
   Genes: WP_013484963.1

23. Manganese transport in via permease (no H+) (MN2tpp)
   Mn2+ [periplasm] → Mn2+ [cytosol]
   Genes: WP_083803716.1

24. Zinc (Zn+2) ABC transporter, efflux (periplasm) (ZN2abcpp), EC 3.6.3.5
   ATP [cytosol] + H2O [cytosol] + Zinc [cytosol] → ADP [cytosol] + H+ [cytosol] + Phosphate [cytosol] + Zinc [periplasm]
   Genes: WP_013486561.1

25. Zinc transport in via permease (no H+) (ZN2tpp)
   Zinc [periplasm] → Zinc [cytosol]
   Genes: WP_083803716.1

26. Zinc (Zn+2) transport out via proton antiport (periplasm) (ZN2t3pp)
   Zinc [cytosol] + H+ [periplasm] → H+ [cytosol] + Zinc [periplasm]
   Genes: WP_013484963.1

Genes: WP_013484963.1, WP_083803716.1, WP_013484398.1, WP_013484907.1, WP_013485543.1, WP_013485261.1, WP_013486043.1, WP_013483998.1, WP_013486561.1